Pathway: Metabolic pathways - Mycolicibacterium hassiacum (part 8 of 9)
KEGG pathway mhas01100
Organism: Mycolicibacterium hassiacum (Prokaryotes > Bacteria > Actinomycetota > Mycolicibacterium)
Projected from a reference pathway through KEGG orthologs, so not all of it need apply to this organism.

[Further reactions]
* UDP-N-acetylmuramoyl-L-alanyl-D-glutamyl-6-carboxy-L-lysyl-D-alanyl-D-alanine <=> Undecaprenyl-diphospho-N-acetylmuramoyl-L-alanyl-D-glutamyl-meso-2,6-diaminopimeloyl-D-alanyl-D-alanine. UDP-N-acetylmuramoyl-L-alanyl-D-glutamyl-6-carboxy-L-lysyl-D-alanyl-D-alanine + di-trans,poly-cis-Undecaprenyl phosphate <=> UMP + Undecaprenyl-diphospho-N-acetylmuramoyl-L-alanyl-D-glutamyl-meso-2,6-diaminopimeloyl-D-alanyl-D-alanine (R05630, EC 2.7.8.13). Catalysed by phospho-N-acetylmuramoyl-pentapeptide-transferase: mraY (MHAS_01544).
* Undecaprenyl-diphospho-N-acetylmuramoyl-L-alanyl-D-glutamyl-meso-2,6-diaminopimeloyl-D-alanyl-D-alanine <=> Undecaprenyl-diphospho-N-acetylmuramoyl-(N-acetylglucosamine)-L-alanyl-D-glutamyl-meso-2,6-diaminopimeloyl-D-alanyl-D-alanine. Undecaprenyl-diphospho-N-acetylmuramoyl-L-alanyl-D-glutamyl-meso-2,6-diaminopimeloyl-D-alanyl-D-alanine + UDP-N-acetyl-alpha-D-glucosamine <=> Undecaprenyl-diphospho-N-acetylmuramoyl-(N-acetylglucosamine)-L-alanyl-D-glutamyl-meso-2,6-diaminopimeloyl-D-alanyl-D-alanine + UDP (R05032, EC 2.4.1.227). Catalysed by UDP-N-acetylglucosamine--N-acetylmuramyl-(pentapeptide) pyrophosphoryl-undecaprenol N-acetylglucosamine transferase: murG (MHAS_01547).
* UDP-glucose <=> D-Glucose 1-phosphate. UDP-glucose + H2O <=> UMP + D-Glucose 1-phosphate (R00287, EC 3.6.1.9). Catalysed by nucleoside triphosphate diphosphatase: mazG.
* Sucrose <=> D-Glucose + D-Fructose. Sucrose + H2O <=> D-Fructose + D-Glucose (R00801, EC 3.2.1.20). Catalysed by alpha-glucosidase: malL (MHAS_01130).
* alpha,alpha-Trehalose <=> D-Glucose. alpha,alpha-Trehalose + H2O <=> 2 D-Glucose (R00010, EC 3.2.1.28). Catalysed by alpha,alpha-trehalase: MHAS_01326.
* UDP-glucose <=> alpha,alpha'-Trehalose 6-phosphate. UDP-glucose + alpha-D-Glucose 6-phosphate <=> UDP + alpha,alpha'-Trehalose 6-phosphate (R02737, EC 2.4.1.15). Catalysed by trehalose 6-phosphate synthase: otsA (MHAS_03678).
* alpha,alpha'-Trehalose 6-phosphate <=> alpha,alpha-Trehalose. alpha,alpha'-Trehalose 6-phosphate + H2O <=> alpha,alpha-Trehalose + Orthophosphate (R02778, EC 3.1.3.12). Catalysed by trehalose 6-phosphate phosphatase: otsB (MHAS_03784).
* Cellulose <=> Cellodextrin. Cellulose + H2O <=> Cellulose + Cellodextrin (R11307, EC 3.2.1.4). Catalysed by endoglucanase: cenA (MHAS_04313).
* Cellodextrin <=> Cellobiose (R11308, EC 3.2.1.4). Catalysed by endoglucanase: cenA.
* D-Glucuronolactone <=> D-Glucarate. D-Glucuronolactone + NAD+ + 2 H2O <=> D-Glucarate + NADH + H+ (R02957, EC 1.2.1.3). Catalysed by aldehyde dehydrogenase (NAD+): geoB_1, aldA_1, MHAS_00765, MHAS_01019, ald_1, ald_3, ald_4, geoB_3, aldA_2, betB, ald_5, geoB_4, ald_6, ald_7, MHAS_03643, geoB_5, calB_2, geoB_6, MHAS_04974.
* O-Succinyl-L-homoserine <=> 2-Oxobutanoate. O-Succinyl-L-homoserine + H2O <=> 2-Oxobutanoate + Succinate + Ammonia (R00999, EC 2.5.1.48). Catalysed by cystathionine gamma-synthase: metB.
* O-Succinyl-L-homoserine <=> L-Homocysteine. O-Succinyl-L-homoserine + Hydrogen sulfide <=> L-Homocysteine + Succinate (R01288, EC 2.5.1.48, 2.5.1.-). Catalysed by cystathionine gamma-synthase: metB; O-succinylhomoserine sulfhydrylase: metZ (MHAS_04709).
* Indole-3-acetaldehyde <=> Indole-3-acetate. Indole-3-acetaldehyde + NAD+ + H2O <=> Indole-3-acetate + NADH + H+ (R02678, EC 1.2.1.3). Catalysed by aldehyde dehydrogenase (NAD+): geoB_1, aldA_1, MHAS_00765, MHAS_01019, ald_1, ald_3, ald_4, geoB_3, aldA_2, betB, ald_5, geoB_4, ald_6, ald_7, MHAS_03643, geoB_5, calB_2, geoB_6, MHAS_04974.
* (Indol-3-yl)acetamide <=> Indole-3-acetate. (Indol-3-yl)acetamide + H2O <=> Indole-3-acetate + Ammonia (R03096, EC 3.5.1.4). Catalysed by amidase: aam, amiA2, amiC_2, amiB2, nylA.
* (Indol-3-yl)acetamide <=> 3-Indoleacetonitrile. (Indol-3-yl)acetamide <=> 3-Indoleacetonitrile + H2O (R04020, EC 4.2.1.84). Catalysed by nitrile hydratase subunit alpha: MHAS_00093; nitrile hydratase subunit beta: MHAS_00092.
* 3-Hydroxyanthranilate <=> Cinnavalininate. 2 3-Hydroxyanthranilate + 4 Oxygen <=> Cinnavalininate + 2 Superoxide + 2 Hydrogen peroxide + 2 H+ (R02670, EC 1.11.1.21, 1.11.1.6). Catalysed by catalase: katE (MHAS_01937); catalase-peroxidase: katG2.
* Nicotinate D-ribonucleotide <=> Nicotinate. Nicotinate D-ribonucleotide + Diphosphate + ADP + Orthophosphate <=> Nicotinate + 5-Phospho-alpha-D-ribose 1-diphosphate + ATP + H2O + H+ (R01724, EC 6.3.4.21). Catalysed by nicotinate phosphoribosyltransferase: pncB1 (MHAS_02671).
* Nicotinate <=> Nicotinamide. Nicotinamide + H2O <=> Nicotinate + Ammonia (R01268, EC 3.5.1.19). Catalysed by nicotinamidase/pyrazinamidase: pncA (MHAS_04387).
* Nicotinate D-ribonucleotide <=> Deamino-NAD+. Deamino-NAD+ + H2O <=> AMP + Nicotinate D-ribonucleotide (R03004, EC 3.6.1.22, 3.6.1.9). Catalysed by NAD+ diphosphatase: nudC (MHAS_00582); nucleoside triphosphate diphosphatase: mazG.
* Nicotinate D-ribonucleotide <=> Nicotinate D-ribonucleoside. Nicotinate D-ribonucleotide + H2O <=> Nicotinate D-ribonucleoside + Orthophosphate (R03346, EC 3.1.3.5). Catalysed by 5'-nucleotidase: nagD_1.
* Nicotinate D-ribonucleoside <=> Nicotinate. Nicotinate D-ribonucleoside + Orthophosphate <=> Nicotinate + alpha-D-Ribose 1-phosphate + H+ (R02295, EC 2.4.2.1). Catalysed by purine-nucleoside phosphorylase: punA.
* NAD+ <=> NADP+. ATP + NAD+ <=> ADP + NADP+ (R00104, EC 2.7.1.23). Catalysed by NAD+ kinase: ppnK (MHAS_01736).
* NAD+ <=> Nicotinamide. NAD+ + Histone N6-acetyl-L-lysine + H2O <=> Nicotinamide + Histone-L-lysine + O-Acetyl-ADP-ribose + H+ (R10633, EC 2.3.1.286). Catalysed by NAD-dependent protein deacetylase/lipoamidase: sir2 (MHAS_02918).
* NAD+ <=> Nicotinamide. NAD+ + Protein N6-acetyl-L-lysine + H2O <=> Nicotinamide + Protein lysine + O-Acetyl-ADP-ribose + H+ (R10634, EC 2.3.1.286). Catalysed by NAD-dependent protein deacetylase/lipoamidase: sir2.
* NAD+ <=> NADP+. NADPH + NAD+ + H+ <=> NADP+ + NADH + H+ (R13176, EC 7.1.1.1). Catalysed by proton-translocating NAD(P)+ transhydrogenase subunit alpha: pntA (MHAS_04123), pntAA (MHAS_04124); proton-translocating NAD(P)+ transhydrogenase subunit beta: pntB (MHAS_04122).
* dGDP <=> dGTP. dGTP + Pyruvate <=> dGDP + Phosphoenolpyruvate (R01858, EC 2.7.1.40). Catalysed by pyruvate kinase: pyk.
* dGDP <=> dGMP. ATP + dGMP <=> ADP + dGDP (R02090, EC 2.7.4.8). Catalysed by guanylate kinase: gmk.
* dCDP <=> dCMP. ATP + dCMP <=> ADP + dCDP (R01665, EC 2.7.4.25). Catalysed by CMP/dCMP kinase: cmk.
* Links Enzyme N6-(lipoyl)lysine + 4-Methyl-2-oxopentanoate and [Dihydrolipoyllysine-residue (2-methylpropanoyl)transferase] S-(3-methylbutanoyl)dihydrolipoyllysine. 4-Methyl-2-oxopentanoate + Enzyme N6-(lipoyl)lysine <=> [Dihydrolipoyllysine-residue (2-methylpropanoyl)transferase] S-(3-methylbutanoyl)dihydrolipoyllysine + CO2 (R01702, EC 1.2.4.4). Catalysed by 2-oxoisovalerate dehydrogenase E1 component subunit alpha: bkdA; 2-oxoisovalerate dehydrogenase E1 component subunit beta: bkdB; 2-oxoisovalerate dehydrogenase E1 component: bfmBAB.
* L-Alanine <=> Pyruvate. L-Alanine + NAD+ + H2O <=> Pyruvate + Ammonia + NADH + H+ (R00396, EC 1.4.1.1). Catalysed by alanine dehydrogenase: ald_2 (MHAS_02404).
* L-Alanine <=> D-Alanine (R00401, EC 5.1.1.1). Catalysed by alanine racemase: alr (MHAS_00354).
* L-Citrulline <=> L-Arginine. L-Arginine + H2O <=> L-Citrulline + Ammonia (R00552, EC 3.5.3.6). Catalysed by arginine deiminase: arcA (MHAS_03333).
* 4-Guanidinobutanamide <=> 4-Guanidinobutanoate. 4-Guanidinobutanamide + H2O <=> 4-Guanidinobutanoate + Ammonia (R03180, EC 3.5.1.4). Catalysed by amidase: aam, amiA2, amiC_2, amiB2, nylA.
* Indole <=> L-Tryptophan. L-Serine + Indole <=> L-Tryptophan + H2O (R00674, EC 4.2.1.20). Catalysed by tryptophan synthase alpha chain: trpA; tryptophan synthase beta chain: trpB_2; tryptophan synthase beta chain: trpB_1.
* Pyridoxal phosphate <=> Pyridoxamine phosphate. Pyridoxamine phosphate + H2O + Oxygen <=> Pyridoxal phosphate + Ammonia + Hydrogen peroxide (R00277, EC 1.4.3.5). Catalysed by pyridoxamine 5'-phosphate oxidase: pdxH.
* D-Gluconic acid <=> 6-Phospho-D-gluconate. ATP + D-Gluconic acid <=> ADP + 6-Phospho-D-gluconate (R01737, EC 2.7.1.12). Catalysed by gluconokinase: MHAS_01652.
* O-Phospho-L-serine <=> L-Cysteine. O-Phospho-L-serine + Hydrogen sulfide <=> L-Cysteine + Orthophosphate (R07274, EC 2.5.1.47). Catalysed by cysteine synthase: sbnA.
* Thiamine <=> 5-(2-Hydroxyethyl)-4-methylthiazole + 4-Amino-5-hydroxymethyl-2-methylpyrimidine. Thiamine + H2O <=> 4-Amino-5-hydroxymethyl-2-methylpyrimidine + 5-(2-Hydroxyethyl)-4-methylthiazole + H+ (R02133, EC 3.5.99.2). Catalysed by thiaminase (transcriptional activator TenA): tenA (MHAS_04309).
* 4-Amino-5-aminomethyl-2-methylpyrimidine <=> 4-Amino-5-hydroxymethyl-2-methylpyrimidine. 4-Amino-5-aminomethyl-2-methylpyrimidine + H2O <=> 4-Amino-5-hydroxymethyl-2-methylpyrimidine + Ammonia (R09993, EC 3.5.99.2). Catalysed by thiaminase (transcriptional activator TenA): tenA.
* Tryptamine <=> Indole-3-acetaldehyde. Tryptamine + H2O + Oxygen <=> Indole-3-acetaldehyde + Ammonia + Hydrogen peroxide (R02173, EC 1.4.3.4). Catalysed by monoamine oxidase: aofH.
* Androstenedione <=> Androsta-1,4-diene-3,17-dione. Androstenedione + Acceptor <=> Androsta-1,4-diene-3,17-dione + Reduced acceptor (R09884, EC 1.3.99.4). Catalysed by 3-oxosteroid 1-dehydrogenase: kstD_1 (MHAS_00710), kstD_2 (MHAS_02480), kstD_3 (MHAS_02630), kstD_4 (MHAS_03730).
* Androsta-1,4-diene-3,17-dione <=> 9alpha-Hydroxyandrosta-1,4-diene-3,17-dione. Androsta-1,4-diene-3,17-dione + 2 Reduced ferredoxin + 2 H+ + Oxygen <=> 9alpha-Hydroxyandrosta-1,4-diene-3,17-dione + 2 Oxidized ferredoxin + H2O (R09860, EC 1.14.15.30). Catalysed by 3-ketosteroid 9alpha-monooxygenase subunit A: kshA_2 (MHAS_00793), kshA_3 (MHAS_00844), kshA_4 (MHAS_02479), kshA_5 (MHAS_03041), kshA_7 (MHAS_03182), kshA_8 (MHAS_03697), kshA_9 (MHAS_03711); 3-ketosteroid 9alpha-monooxygenase subunit B: kshB (MHAS_02573), hmp (MHAS_03780).
* 3-Hydroxy-9,10-secoandrosta-1,3,5(10)-triene-9,17-dione <=> 3,4-Dihydroxy-9,10-secoandrosta-1,3,5(10)-triene-9,17-dione. 3-Hydroxy-9,10-secoandrosta-1,3,5(10)-triene-9,17-dione + Reduced FMN + Oxygen <=> 3,4-Dihydroxy-9,10-secoandrosta-1,3,5(10)-triene-9,17-dione + FMN + H2O (R09819, EC 1.14.14.12). Catalysed by 3-hydroxy-9,10-secoandrosta-1,3,5(10)-triene-9,17-dione monooxygenase: hsaA_1 (MHAS_00635), hsaA_2 (MHAS_02456), hsaA_3 (MHAS_03779); 3-hydroxy-9,10-secoandrosta-1,3,5(10)-triene-9,17-dione monooxygenase reductase component: hsaB_1 (MHAS_03776).
* 3,4-Dihydroxy-9,10-secoandrosta-1,3,5(10)-triene-9,17-dione <=> 3-Hydroxy-5,9,17-trioxo-4,5:9,10-disecoandrosta-1(10),2-dien-4-oate. 3,4-Dihydroxy-9,10-secoandrosta-1,3,5(10)-triene-9,17-dione + Oxygen <=> 3-Hydroxy-5,9,17-trioxo-4,5:9,10-disecoandrosta-1(10),2-dien-4-oate (R04597, EC 1.13.11.25). Catalysed by 3,4-dihydroxy-9,10-secoandrosta-1,3,5(10)-triene-9,17-dione 4,5-dioxygenase: hsaC_1 (MHAS_02457), hsaC_2 (MHAS_03777).
* 3-Hydroxy-5,9,17-trioxo-4,5:9,10-disecoandrosta-1(10),2-dien-4-oate <=> 3-[(3aS,4S,7aS)-7a-Methyl-1,5-dioxo-octahydro-1H-inden-4-yl]propanoate. 3-Hydroxy-5,9,17-trioxo-4,5:9,10-disecoandrosta-1(10),2-dien-4-oate + H2O <=> 3-[(3aS,4S,7aS)-7a-Methyl-1,5-dioxo-octahydro-1H-inden-4-yl]propanoate + (2Z,4Z)-2-Hydroxyhexa-2,4-dienoate (R09883, EC 3.7.1.17). Catalysed by 4,5:9,10-diseco-3-hydroxy-5,9,17-trioxoandrosta-1(10),2-diene-4-oate hydrolase: hsaD_5 (MHAS_03778).
* 3-[(3aS,4S,7aS)-7a-Methyl-1,5-dioxo-octahydro-1H-inden-4-yl]propanoate <=> 3-[(3aS,4S,7aS)-7a-Methyl-1,5-dioxo-octahydro-1H-inden-4-yl]propanoyl-CoA. ATP + 3-[(3aS,4S,7aS)-7a-Methyl-1,5-dioxo-octahydro-1H-inden-4-yl]propanoate + CoA <=> AMP + Diphosphate + 3-[(3aS,4S,7aS)-7a-Methyl-1,5-dioxo-octahydro-1H-inden-4-yl]propanoyl-CoA (R10769, EC 6.2.1.41). Catalysed by HIP---CoA ligase: fadD3_4 (MHAS_01072), fadD3_6 (MHAS_03765).
* Thymine <=> Thymidine. Thymidine + Orthophosphate <=> Thymine + 2-Deoxy-D-ribose 1-phosphate (R01570, EC 2.4.2.4). Catalysed by thymidine phosphorylase: deoA (MHAS_00439).
* dTTP <=> dTMP. dTTP + H2O <=> dTMP + Diphosphate (R11323, EC 3.6.1.9, 3.6.1.-). Catalysed by nucleoside triphosphate diphosphatase: mazG; nucleoside triphosphate pyrophosphatase: MHAS_00488.
* Thymidine <=> dTMP. dTMP + H2O <=> Thymidine + Orthophosphate (R01569, EC 3.1.3.5). Catalysed by 5'-nucleotidase: nagD_1.
* Toluene <=> 4-Cresol. Toluene + NADH + H+ + Oxygen <=> 4-Cresol + NAD+ + H2O (R05666, EC 1.14.13.236). Catalysed by toluene monooxygenase system protein A: tmoA; toluene monooxygenase system protein B: tmoB; toluene monooxygenase system ferredoxin subunit: tmoC; toluene monooxygenase system protein D: tmoD; toluene monooxygenase system protein E: tmoE.
* 7,8-Diaminononanoate <=> 8-Amino-7-(carboxyamino)nonanoate. 7,8-Diaminononanoate + CO2 <=> 8-Amino-7-(carboxyamino)nonanoate (R12933, EC 6.3.3.3). Catalysed by dethiobiotin synthetase: bioD.
* Pimeloyl-CoA <=> 6-Carboxyhex-2-enoyl-CoA. Pimeloyl-CoA + NAD+ <=> 6-Carboxyhex-2-enoyl-CoA + NADH + H+ (R05311, EC 1.3.1.62). Catalysed by pimeloyl-CoA dehydrogenase small subunit: MHAS_00798.
* 3-Hydroxypimeloyl-CoA <=> 3-Oxopimeloyl-CoA. 3-Hydroxypimeloyl-CoA + NAD+ <=> 3-Oxopimeloyl-CoA + NADH + H+ (R05305, EC 1.1.1.35). Catalysed by 3-hydroxyacyl-CoA dehydrogenase / enoyl-CoA hydratase / 3-hydroxybutyryl-CoA epimerase: fadJ.
* 3-Oxopimeloyl-CoA <=> Glutaryl-CoA. 3-Oxopimeloyl-CoA + CoA <=> Glutaryl-CoA + Acetyl-CoA (R05586, EC 2.3.1.16). Catalysed by acetyl-CoA acyltransferase: fadA_1, fadA_2, fadA_6, fadA5_1, pcaF_3, fadA_4, fadA_5, fadA_7, pcaF_2, fadA5_2.
* Biotin <=> Biotinyl-5'-AMP. ATP + Biotin <=> Diphosphate + Biotinyl-5'-AMP (R01074, EC 6.3.4.15). Catalysed by BirA family transcriptional regulator, biotin operon repressor / biotin---[acetyl-CoA-carboxylase] ligase: birA_2 (MHAS_00491).
* Biotinyl-5'-AMP <=> Holo-[carboxylase]. Biotinyl-5'-AMP + Apo-[carboxylase] <=> AMP + Holo-[carboxylase] (R05145, EC 6.3.4.15). Catalysed by BirA family transcriptional regulator, biotin operon repressor / biotin---[acetyl-CoA-carboxylase] ligase: birA_2.
* (S)-Allantoin <=> (R)(-)-Allantoin (R03925, EC 5.1.99.3). Catalysed by allantoin racemase: MHAS_03558.
* Urea <=> Urea-1-carboxylate. ATP + Urea + HCO3- <=> ADP + Orthophosphate + Urea-1-carboxylate (R00774, EC 6.3.4.6). Catalysed by urea/guanidine carboxylase: accA1_3 (MHAS_01265).
* Urea-1-carboxylate <=> CO2. Urea-1-carboxylate + H2O <=> 2 CO2 + 2 Ammonia (R00005, EC 3.5.1.54). Catalysed by allophanate hydrolase: atzF (MHAS_01264).
* Urea <=> HCO3-. Urea + 2 H2O <=> HCO3- + 2 Ammonia (R13420, EC 3.5.1.5). Catalysed by urease subunit alpha: ureC_1 (MHAS_01823), ureC_2 (MHAS_03550); urease subunit beta: ureB (MHAS_01822); urease subunit gamma: ureA_1 (MHAS_01821); urease subunit gamma/beta: ureA_2 (MHAS_03549).
* HCO3- <=> CO2. HCO3- + H+ <=> CO2 + H2O (R10092, EC 4.2.1.1). Catalysed by carbonic anhydrase: mtcA2 (MHAS_03804), mtcA1 (MHAS_04832).
* ADP-glucose <=> alpha-Maltose 1-phosphate. ADP-glucose + D-Glucose 1-phosphate <=> ADP + alpha-Maltose 1-phosphate (R11530, EC 2.4.1.342). Catalysed by alpha-maltose-1-phosphate synthase: glgM (MHAS_02841).
* alpha-Maltose 1-phosphate <=> Amylose. alpha-Maltose 1-phosphate + Amylose(n) <=> Orthophosphate + Amylose(n+2) (R09994, EC 2.4.99.16). Catalysed by starch synthase (maltosyl-transferring): glgE (MHAS_02677).
* Starch <=> Dextrin. Starch <=> Dextrin + Maltose (R02112, EC 3.2.1.1, 3.2.1.133). Catalysed by cyclomaltodextrinase / maltogenic alpha-amylase / neopullulanase: nplT (MHAS_01845); maltose alpha-D-glucosyltransferase / alpha-amylase: treS (MHAS_04383).
* Cyclomaltodextrin <=> Maltodextrin. Cyclomaltodextrin + H2O <=> Maltodextrin (R03122, EC 3.2.1.54). Catalysed by cyclomaltodextrinase / maltogenic alpha-amylase / neopullulanase: nplT.
* Maltodextrin <=> Maltose. Maltodextrin + H2O <=> Maltose (R11262, EC 3.2.1.1, 3.2.1.133). Catalysed by cyclomaltodextrinase / maltogenic alpha-amylase / neopullulanase: nplT; maltose alpha-D-glucosyltransferase / alpha-amylase: treS.
* Maltose <=> D-Glucose. Maltose + H2O <=> 2 D-Glucose (R00028, EC 3.2.1.20). Catalysed by alpha-glucosidase: malL.
* Maltose <=> alpha,alpha-Trehalose (R01557, EC 5.4.99.16). Catalysed by maltose alpha-D-glucosyltransferase / alpha-amylase: treS.
* Maltose <=> D-Glucose. Amylose + n D-Glucose <=> n Maltose (R05196, EC 2.4.1.25). Catalysed by 4-alpha-glucanotransferase: malQ.
* Maltose <=> alpha-Maltose 1-phosphate. ATP + Maltose <=> ADP + alpha-Maltose 1-phosphate (R09945, EC 2.7.1.175). Catalysed by maltokinase: mak (MHAS_04384).
* 4a-Hydroxytetrahydrobiopterin <=> Dihydrobiopterin. 4a-Hydroxytetrahydrobiopterin <=> Dihydrobiopterin + H2O (R04734, EC 4.2.1.96). Catalysed by 4a-hydroxytetrahydrobiopterin dehydratase: MHAS_02886.
* Tetrahydrobiopterin <=> 7,8-Dihydrobiopterin. Tetrahydrobiopterin + NADP+ <=> 7,8-Dihydrobiopterin + NADPH + H+ (R11765, EC 1.5.1.3). Catalysed by dihydrofolate reductase: folA.
* Tyramine <=> 4-Hydroxyphenylacetaldehyde. Tyramine + H2O + Oxygen <=> 4-Hydroxyphenylacetaldehyde + Ammonia + Hydrogen peroxide (R02382, EC 1.4.3.4). Catalysed by monoamine oxidase: aofH.
* Trehalose dimycolate <=> Mycolic acid. Trehalose dimycolate + H2O <=> Mycolic acid + Trehalose monomycolate (R13279). Catalysed by trehalose dimycolate hydrolase: cut3_1 (MHAS_00317), cut3_2 (MHAS_00318).
* Ectoine <=> 5-Hydroxyectoine. Ectoine + 2-Oxoglutarate + Oxygen <=> 5-Hydroxyectoine + Succinate + CO2 (R08050, EC 1.14.11.55). Catalysed by ectoine hydroxylase: ectD (MHAS_00348).
* Reduced FMN <=> FMN. Reduced FMN + NADP+ <=> FMN + NADPH + H+ (R05706, EC 1.5.1.38). Catalysed by FMN reductase: msuE.
* Reduced FMN <=> Dimethylbenzimidazole. Reduced FMN + Oxygen <=> Dimethylbenzimidazole + D-Erythrose 4-phosphate + H2O (R09083, EC 1.13.11.79). Catalysed by 5,6-dimethylbenzimidazole synthase: bluB_2 (MHAS_03791).
* 2-Hydroxyhepta-2,4-dienedioate <=> 2,4-Dihydroxyhept-2-enedioate. 2-Hydroxyhepta-2,4-dienedioate + H2O <=> 2,4-Dihydroxyhept-2-enedioate (R06897, EC 4.2.1.-). Catalysed by 2-oxo-hept-3-ene-1,7-dioate hydratase: hpcG (MHAS_03137).
* 2-Oxohept-3-enedioate <=> 2,4-Dihydroxyhept-2-enedioate. 2-Oxohept-3-enedioate + H2O <=> 2,4-Dihydroxyhept-2-enedioate (R04132, EC 4.2.1.-). Catalysed by 2-oxo-hept-3-ene-1,7-dioate hydratase: hpcG.
* S-(Hydroxymethyl)glutathione <=> S-Formylglutathione. S-(Hydroxymethyl)glutathione + NAD+ <=> S-Formylglutathione + NADH + H+ (R06983, EC 1.1.1.284). Catalysed by S-(hydroxymethyl)glutathione dehydrogenase / alcohol dehydrogenase: adhB_2.
* Methylamine <=> N-Methyl-L-glutamate. Methylamine + L-Glutamate <=> Ammonia + N-Methyl-L-glutamate (R01586, EC 2.1.1.21). Catalysed by methylamine---glutamate N-methyltransferase subunit A: glmS_2 (MHAS_03923); methylamine---glutamate N-methyltransferase subunit B: MHAS_03924; methylamine---glutamate N-methyltransferase subunit C: gltA (MHAS_03925).
* Trimethylamine N-oxide <=> Dimethylamine. Trimethylamine N-oxide <=> Dimethylamine + Formaldehyde (R02512, EC 4.1.2.32). Catalysed by trimethylamine-oxide aldolase: gcvT_2.
* Trimethylamine <=> Trimethylamine N-oxide. Trimethylamine + NADPH + H+ + Oxygen <=> Trimethylamine N-oxide + NADP+ + H2O (R05623, EC 1.14.13.148). Catalysed by trimethylamine monooxygenase: pamO_2 (MHAS_01947).
* Molybdoenzyme molybdenum cofactor <=> Guanylyl molybdenum cofactor. Molybdoenzyme molybdenum cofactor + GTP <=> Guanylyl molybdenum cofactor + Diphosphate (R11581, EC 2.7.7.77). Catalysed by molybdenum cofactor guanylyltransferase: mobA (MHAS_01237).
* Dopamine <=> 3,4-Dihydroxyphenylacetaldehyde. Dopamine + H2O + Oxygen <=> 3,4-Dihydroxyphenylacetaldehyde + Ammonia + Hydrogen peroxide (R04300, EC 1.4.3.4). Catalysed by monoamine oxidase: aofH.
* Dopamine <=> 3-Methoxytyramine. S-Adenosyl-L-methionine + Dopamine <=> S-Adenosyl-L-homocysteine + 3-Methoxytyramine (R04301, EC 2.1.1.6). Catalysed by catechol O-methyltransferase: MHAS_01743.
* 3-Methoxytyramine <=> 3-Methoxy-4-hydroxyphenylacetaldehyde. 3-Methoxytyramine + H2O + Oxygen <=> 3-Methoxy-4-hydroxyphenylacetaldehyde + Hydrogen peroxide + Ammonia (R04890, EC 1.4.3.4). Catalysed by monoamine oxidase: aofH.
* Homovanillate <=> 3,4-Dihydroxyphenylacetate. S-Adenosyl-L-methionine + 3,4-Dihydroxyphenylacetate <=> S-Adenosyl-L-homocysteine + Homovanillate (R03304, EC 2.1.1.6). Catalysed by catechol O-methyltransferase: MHAS_01743.
* 5-Oxoproline <=> L-Glutamate. ATP + 5-Oxoproline + 2 H2O <=> ADP + Orthophosphate + L-Glutamate (R00251, EC 3.5.2.9). Catalysed by 5-oxoprolinase (ATP-hydrolysing) subunit A: MHAS_03792.
* Propanoate <=> Propanoyl-CoA. ATP + Propanoate + CoA <=> AMP + Diphosphate + Propanoyl-CoA (R00925, EC 6.2.1.1, 6.2.1.17). Catalysed by acetyl-CoA synthetase: acsA_3, acsA_4, acsA_5; propionyl-CoA synthetase: acs (MHAS_03283).
* Propanoate <=> Propanoyl phosphate. ATP + Propanoate <=> ADP + Propanoyl phosphate (R01353, EC 2.7.2.1). Catalysed by acetate kinase: ackA.
* D-Tagatose 6-phosphate <=> D-Tagatose 1,6-bisphosphate. D-Tagatose 6-phosphate + ATP <=> D-Tagatose 1,6-bisphosphate + ADP (R03236, EC 2.7.1.11). Catalysed by ATP-dependent phosphofructokinase / diphosphate-dependent phosphofructokinase: pfkA.
* myo-Inositol 4-phosphate <=> myo-Inositol. myo-Inositol 4-phosphate + H2O <=> myo-Inositol + Orthophosphate (R01186, EC 3.1.3.25). Catalysed by myo-inositol-1(or 4)-monophosphatase: impA, suhB.
* 4-Aminobutyraldehyde <=> 4-Aminobutanoate. 4-Aminobutyraldehyde + NADP+ + H2O <=> 4-Aminobutanoate + NADPH + H+ (R01986, EC 1.2.1.3). Catalysed by aldehyde dehydrogenase (NAD+): geoB_1, aldA_1, MHAS_00765, MHAS_01019, ald_1, ald_3, ald_4, geoB_3, aldA_2, betB, ald_5, geoB_4, ald_6, ald_7, MHAS_03643, geoB_5, calB_2, geoB_6, MHAS_04974.
* 4-Aminobutyraldehyde <=> 4-Aminobutanoate. 4-Aminobutyraldehyde + NAD+ + H2O <=> 4-Aminobutanoate + NADH + H+ (R02549, EC 1.2.1.3). Catalysed by aldehyde dehydrogenase (NAD+): geoB_1, aldA_1, MHAS_00765, MHAS_01019, ald_1, ald_3, ald_4, geoB_3, aldA_2, betB, ald_5, geoB_4, ald_6, ald_7, MHAS_03643, geoB_5, calB_2, geoB_6, MHAS_04974.
* L-Noradrenaline <=> 3,4-Dihydroxymandelaldehyde. L-Noradrenaline + H2O + Oxygen <=> 3,4-Dihydroxymandelaldehyde + Ammonia + Hydrogen peroxide (R02532, EC 1.4.3.4). Catalysed by monoamine oxidase: aofH.
* 3,4-Dihydroxymandelaldehyde <=> L-Adrenaline. L-Adrenaline + H2O + Oxygen <=> 3,4-Dihydroxymandelaldehyde + Methylamine + Hydrogen peroxide (R02919, EC 1.4.3.4). Catalysed by monoamine oxidase: aofH.
* L-Adrenaline <=> L-Metanephrine. S-Adenosyl-L-methionine + L-Adrenaline <=> S-Adenosyl-L-homocysteine + L-Metanephrine (R02920, EC 2.1.1.6). Catalysed by catechol O-methyltransferase: MHAS_01743.
* L-Metanephrine <=> 3-Methoxy-4-hydroxyphenylglycolaldehyde. L-Metanephrine + H2O + Oxygen <=> 3-Methoxy-4-hydroxyphenylglycolaldehyde + Hydrogen peroxide + Methylamine (R04894, EC 1.4.3.4). Catalysed by monoamine oxidase: aofH.
* 3,4-Dihydroxymandelaldehyde <=> 3,4-Dihydroxyphenylethyleneglycol. 3,4-Dihydroxyphenylethyleneglycol + NAD+ <=> 3,4-Dihydroxymandelaldehyde + NADH + H+ (R04880, EC 1.1.1.1). Catalysed by S-(hydroxymethyl)glutathione dehydrogenase / alcohol dehydrogenase: adhB_2; acetaldehyde dehydrogenase / alcohol dehydrogenase: adhE; alcohol dehydrogenase, propanol-preferring: adhA, adh.
* 3,4-Dihydroxyphenylethyleneglycol <=> 3-Methoxy-4-hydroxyphenylethyleneglycol. S-Adenosyl-L-methionine + 3,4-Dihydroxyphenylethyleneglycol <=> S-Adenosyl-L-homocysteine + 3-Methoxy-4-hydroxyphenylethyleneglycol (R04881, EC 2.1.1.6). Catalysed by catechol O-methyltransferase: MHAS_01743.
* 3,4-Dihydroxymandelate <=> 3-Methoxy-4-hydroxymandelate. S-Adenosyl-L-methionine + 3,4-Dihydroxymandelate <=> S-Adenosyl-L-homocysteine + 3-Methoxy-4-hydroxymandelate (R04887, EC 2.1.1.6). Catalysed by catechol O-methyltransferase: MHAS_01743.
* L-Noradrenaline <=> L-Normetanephrine. S-Adenosyl-L-methionine + L-Noradrenaline <=> S-Adenosyl-L-homocysteine + L-Normetanephrine (R02534, EC 2.1.1.6). Catalysed by catechol O-methyltransferase: MHAS_01743.
* L-Normetanephrine <=> 3-Methoxy-4-hydroxyphenylglycolaldehyde. L-Normetanephrine + H2O + Oxygen <=> 3-Methoxy-4-hydroxyphenylglycolaldehyde + Ammonia + Hydrogen peroxide (R04893, EC 1.4.3.4). Catalysed by monoamine oxidase: aofH.
* Creatinine <=> Creatine. Creatinine + H2O <=> Creatine (R01884, EC 3.5.2.10). Catalysed by creatinine amidohydrolase: crnA (MHAS_00115).
* N-Methylhydantoin <=> N-Carbamoylsarcosine. ATP + N-Methylhydantoin + 2 H2O <=> ADP + Orthophosphate + N-Carbamoylsarcosine (R03187, EC 3.5.2.14). Catalysed by N-methylhydantoinase A: apc3 (MHAS_03539); N-methylhydantoinase B: apc4 (MHAS_03540).
* L-Glutamate 5-semialdehyde <=> L-Glutamate. L-Glutamate 5-semialdehyde + NAD+ + H2O <=> L-Glutamate + NADH + H+ (R00245, EC 1.2.1.88). Catalysed by 1-pyrroline-5-carboxylate dehydrogenase: rocA1.
* 3'-Phosphoadenylyl sulfate <=> Adenylyl sulfate. 3'-Phosphoadenylyl sulfate + H2O <=> Adenylyl sulfate + Orthophosphate (R00508, EC 3.1.3.7). Catalysed by 3'(2'), 5'-bisphosphate nucleotidase: cysQ_1 (MHAS_01576), cysQ_2 (MHAS_02752); bifunctional oligoribonuclease and PAP phosphatase NrnA: nrnA (MHAS_02424).
* UDP-L-arabinose <=> UDP-L-arabinofuranose (R09009, EC 5.4.99.9). Catalysed by UDP-galactopyranose mutase: glf.
* sn-Glycerol 3-phosphate <=> Glycerol. sn-Glycerol 3-phosphate + H2O <=> Glycerol + Orthophosphate (R00841, EC 3.1.3.21). Catalysed by glycerol-1-phosphatase: MHAS_01733.
* sn-Glycerol 3-phosphate <=> Glycerone phosphate. sn-Glycerol 3-phosphate + NAD+ <=> Glycerone phosphate + NADH + H+ (R00842, EC 1.1.1.94). Catalysed by glycerol-3-phosphate dehydrogenase (NAD(P)+): gpsA (MHAS_00956), gpsA2 (MHAS_04960).
* sn-Glycerol 3-phosphate <=> Glycerone phosphate. sn-Glycerol 3-phosphate + NADP+ <=> Glycerone phosphate + NADPH + H+ (R00844, EC 1.1.1.94). Catalysed by glycerol-3-phosphate dehydrogenase (NAD(P)+): gpsA, gpsA2.
* sn-Glycerol 3-phosphate <=> Glycerol. ATP + Glycerol <=> ADP + sn-Glycerol 3-phosphate (R00847, EC 2.7.1.30). Catalysed by glycerol kinase: glpK (MHAS_03901).
* sn-Glycerol 3-phosphate <=> Glycerone phosphate. sn-Glycerol 3-phosphate + FAD <=> Glycerone phosphate + FADH2 (R00848, EC 1.1.5.3). Catalysed by glycerol-3-phosphate dehydrogenase: glpD2 (MHAS_00452), glpD1 (MHAS_01446).
* Acylglycerone phosphate <=> O-Alkylglycerone phosphate. Acylglycerone phosphate + Long-chain alcohol <=> O-Alkylglycerone phosphate + Long-chain acid anion (R04311, EC 2.5.1.26). Catalysed by alkyldihydroxyacetonephosphate synthase: MHAS_01444.
* 1,2-Diacyl-sn-glycerol <=> Phosphatidate. ATP + 1,2-Diacyl-sn-glycerol <=> ADP + Phosphatidate (R02240, EC 2.7.1.107). Catalysed by diacylglycerol kinase (ATP): dagK (MHAS_01443).
* CDP-diacylglycerol <=> Phosphatidylglycerophosphate. CDP-diacylglycerol + sn-Glycerol 3-phosphate <=> CMP + Phosphatidylglycerophosphate (R01801, EC 2.7.8.5). Catalysed by CDP-diacylglycerol---glycerol-3-phosphate 3-phosphatidyltransferase: pgsA2 (MHAS_02384).
* CDP-diacylglycerol + Phosphatidylglycerol <=> Cardiolipin. Phosphatidylglycerol + CDP-diacylglycerol <=> Cardiolipin + CMP (R02030, EC 2.7.8.41). Catalysed by cardiolipin synthase (CMP-forming): pgsA1 (MHAS_01799).
* D-Glucose 6-phosphate <=> D-Glucose. ATP + D-Glucose <=> ADP + D-Glucose 6-phosphate (R00299, EC 2.7.1.2). Catalysed by glucokinase: glkA.
* D-Glucose 6-phosphate <=> D-Fructose 6-phosphate (R00771, EC 5.3.1.9). Catalysed by glucose-6-phosphate isomerase: pgi.
* D-Glucose 6-phosphate <=> 1D-myo-Inositol 3-phosphate (R07324, EC 5.5.1.4). Catalysed by myo-inositol-1-phosphate synthase: ino1 (MHAS_04257).
* Glutathione <=> Cys-Gly. Glutathione + H2O <=> Cys-Gly + L-Glutamate (R00494, EC 3.4.19.13). Catalysed by gamma-glutamyltranspeptidase / glutathione hydrolase: ywrD (MHAS_04753).
